E_coli_K12_iJO1366 (ankueken/SCC): Inorganic Ion Transport and Metabolism (part 2 of 2)
Organism: an organism or community that the file does not name
302 reactions and 99 genes.

- Nitric oxide [periplasm] + Enzyme_GPR_1367 => Enzyme_GPR_1367_complex. NO transport (diffusion)_k1, spontaneous (no gene).
- Enzyme_GPR_1367_complex => Enterochelin [extracellular space] + Fe3+ [extracellular space] + Enzyme_GPR_1367. enterobactin Fe(III) binding (spontaneous)_k1, spontaneous (no gene).
- Nitric oxide [cytosol] + Enzyme_GPR_1367 => Enzyme_GPR_1367_complex. NO transport (diffusion)_k2, spontaneous (no gene).
- Enzyme_GPR_1367_complex => Fe-enterobactin [extracellular space] + Enzyme_GPR_1367. enterobactin Fe(III) binding (spontaneous)_k2, spontaneous (no gene).
- O2 [periplasm] + Enzyme_GPR_1367 => Enzyme_GPR_1367_complex. o2 transport via diffusion (periplasm)_k1, spontaneous (no gene).
- Enzyme_GPR_1367_complex => Fe3+ [extracellular space] + ferroxamine minus Fe(3) [extracellular space] + Enzyme_GPR_1367. ferroxamine Fe3-loading reaction (spontaneous)_k1, spontaneous (no gene).
- O2 [cytosol] + Enzyme_GPR_1367 => Enzyme_GPR_1367_complex. o2 transport via diffusion (periplasm)_k2, spontaneous (no gene).
- Enzyme_GPR_1367_complex => ferroxamine [extracellular space] + Enzyme_GPR_1367. ferroxamine Fe3-loading reaction (spontaneous)_k2, spontaneous (no gene).
- Enzyme_GPR_1367_complex => Nitrous oxide [periplasm] + Enzyme_GPR_1367. nitrious oxide transport (diffusion)_k1, spontaneous (no gene).
- Enzyme_GPR_1367_complex => Nitrous oxide [cytosol] + Enzyme_GPR_1367. nitrious oxide transport (diffusion)_k2, spontaneous (no gene).
- Enzyme_GPR_1367_complex => Nitric oxide [periplasm] + Enzyme_GPR_1367. NO transport (diffusion)_k1, spontaneous (no gene).
- Enzyme_GPR_1367_complex => Nitric oxide [cytosol] + Enzyme_GPR_1367. NO transport (diffusion)_k2, spontaneous (no gene).
- Enzyme_GPR_1367_complex => O2 [periplasm] + Enzyme_GPR_1367. o2 transport via diffusion (periplasm)_k1, spontaneous (no gene).
- Enzyme_GPR_1367_complex => O2 [cytosol] + Enzyme_GPR_1367. o2 transport via diffusion (periplasm)_k2, spontaneous (no gene).
- Enzyme_GPR_1356_complex => 2 ferroxamine [cytosol] + Reduced riboflavin [cytosol] + Enzyme_GPR_1356. ferroxamine reductase_k1, encoded by b4367.
- Enzyme_GPR_1356_complex => 2 Fe2+ [cytosol] + 2 ferroxamine minus Fe(3) [cytosol] + 2 H+ [cytosol] + Riboflavin [cytosol] + Enzyme_GPR_1356. ferroxamine reductase_k2, encoded by b4367.
- Enzyme_GPR_649_complex => 2 Enterochelin [cytosol] + 2 Fe2+ [cytosol] + 2 H+ [cytosol] + Riboflavin [cytosol] + Enzyme_GPR_649. Fe-enterobactin reduction (Fe(III)-unloading)_k2, encoded by Empty_grRule_372.
- Enzyme_GPR_647_complex => 2 Enterochelin [cytosol] + Flavin adenine dinucleotide oxidized [cytosol] + 2 Fe2+ [cytosol] + 2 H+ [cytosol] + Enzyme_GPR_647. Fe-enterobactin reduction (Fe(III)-unloading)_k2, encoded by Empty_grRule_370.
- Enzyme_GPR_880_complex => 3 2,3-dihydroxybenzoylserine [cytosol] + Fe3+ [cytosol] + 3 H+ [cytosol] + Enzyme_GPR_880. Enterochelin Esterase (Fe containing)_k2, encoded by b0585.
- Enzyme_GPR_648_complex => 2 Enterochelin [cytosol] + 2 Fe2+ [cytosol] + FMN [cytosol] + 2 H+ [cytosol] + Enzyme_GPR_648. Fe-enterobactin reduction (Fe(III)-unloading)_k2, encoded by Empty_grRule_371.
- Enzyme_GPR_642_complex => 2 Fe2+ [cytosol] + 2 Ferrichrome minus Fe(III) [cytosol] + FMN [cytosol] + 2 H+ [cytosol] + Enzyme_GPR_642. Ferrichrome reductase_k2, encoded by Empty_grRule_366.
- Ferrichrome minus Fe(III) [cytosol] + H+ [periplasm] + Enzyme_GPR_645 => Enzyme_GPR_645_complex. ferrichrome (minus Fe) secretion (to periplasm)_k1, encoded by Empty_grRule_369.
- Enzyme_GPR_645_complex => Ferrichrome minus Fe(III) [cytosol] + H+ [periplasm] + Enzyme_GPR_645. ferrichrome (minus Fe) secretion (to periplasm)_k1, encoded by Empty_grRule_369.
- Enzyme_GPR_645_complex => H+ [cytosol] + Ferrichrome minus Fe(III) [periplasm] + Enzyme_GPR_645. ferrichrome (minus Fe) secretion (to periplasm)_k2, encoded by Empty_grRule_369.
- Ferrichrome minus Fe(III) [periplasm] + H+ [periplasm] + Enzyme_GPR_644 => Enzyme_GPR_644_complex. ferrichrome (minus Fe) secretion (to extracellular)_k1, encoded by Empty_grRule_368.
- Enzyme_GPR_644_complex => Ferrichrome minus Fe(III) [periplasm] + H+ [periplasm] + Enzyme_GPR_644. ferrichrome (minus Fe) secretion (to extracellular)_k1, encoded by Empty_grRule_368.
- Enzyme_GPR_644_complex => H+ [cytosol] + Ferrichrome minus Fe(III) [extracellular space] + Enzyme_GPR_644. ferrichrome (minus Fe) secretion (to extracellular)_k2, encoded by Empty_grRule_368.
- Enzyme_GPR_641_complex => Flavin adenine dinucleotide oxidized [cytosol] + 2 Fe2+ [cytosol] + 2 Ferrichrome minus Fe(III) [cytosol] + 2 H+ [cytosol] + Enzyme_GPR_641. Ferrichrome reductase_k2, encoded by Empty_grRule_365.
- Enzyme_GPR_643_complex => 2 Fe2+ [cytosol] + 2 Ferrichrome minus Fe(III) [cytosol] + 2 H+ [cytosol] + Riboflavin [cytosol] + Enzyme_GPR_643. Ferrichrome reductase_k2, encoded by Empty_grRule_367.
- Enzyme_GPR_637_complex => 2 Fe2+ [cytosol] + 2 Fe(III)hydoxamate, unloaded [cytosol] + 2 H+ [cytosol] + Riboflavin [cytosol] + Enzyme_GPR_637. Fe(III)hydroxamate reductase_k2, encoded by Empty_grRule_361.
- Fe(III)hydoxamate, unloaded [cytosol] + H+ [periplasm] + Enzyme_GPR_638 => Enzyme_GPR_638_complex. Fe(III)hydroxamate unloaded secretion_k1, encoded by Empty_grRule_362.
- Enzyme_GPR_638_complex => Fe(III)hydoxamate, unloaded [cytosol] + H+ [periplasm] + Enzyme_GPR_638. Fe(III)hydroxamate unloaded secretion_k1, encoded by Empty_grRule_362.
- Enzyme_GPR_638_complex => H+ [cytosol] + Fe(III)hydoxamate, unloaded [periplasm] + Enzyme_GPR_638. Fe(III)hydroxamate unloaded secretion_k2, encoded by Empty_grRule_362.
- Fe(III)hydoxamate, unloaded [periplasm] + H+ [periplasm] + Enzyme_GPR_639 => Enzyme_GPR_639_complex. Fe(III)hydroxamate unloaded secretion (extracellular)_k1, encoded by Empty_grRule_363.
- Enzyme_GPR_639_complex => Fe(III)hydoxamate, unloaded [periplasm] + H+ [periplasm] + Enzyme_GPR_639. Fe(III)hydroxamate unloaded secretion (extracellular)_k1, encoded by Empty_grRule_363.
- Enzyme_GPR_639_complex => H+ [cytosol] + Fe(III)hydoxamate, unloaded [extracellular space] + Enzyme_GPR_639. Fe(III)hydroxamate unloaded secretion (extracellular)_k2, encoded by Empty_grRule_363.
- Enzyme_GPR_634_complex => Flavin adenine dinucleotide oxidized [cytosol] + 2 Fe2+ [cytosol] + 2 Fe(III)hydoxamate, unloaded [cytosol] + 2 H+ [cytosol] + Enzyme_GPR_634. Fe(III)hydroxamate reductase_k2, encoded by Empty_grRule_359.
- Enzyme_GPR_636_complex => 2 Fe2+ [cytosol] + 2 Fe(III)hydoxamate, unloaded [cytosol] + FMN [cytosol] + 2 H+ [cytosol] + Enzyme_GPR_636. Fe(III)hydroxamate reductase_k2, encoded by Empty_grRule_360.
- Enzyme_GPR_924_complex => Acetaldehyde [cytosol] + FMN [cytosol] + H+ [cytosol] + H2O [cytosol] + Sulfite [cytosol] + Enzyme_GPR_924. FMNH2-dependent monooxygenase (ethanesulfonate)_k2, encoded by b0935.
- Enzyme_GPR_924_complex => butanesulfonate [cytosol] + Reduced FMN [cytosol] + O2 [cytosol] + Enzyme_GPR_924. FMNH2-dependent monooxygenase (butanesulfonate)_k1 (EC 1.14.14.5), encoded by b0935.
- Enzyme_GPR_924_complex => Butanal [cytosol] + FMN [cytosol] + H+ [cytosol] + H2O [cytosol] + Sulfite [cytosol] + Enzyme_GPR_924. FMNH2-dependent monooxygenase (butanesulfonate)_k2 (EC 1.14.14.5), encoded by b0935.
- Enzyme_GPR_924_complex => Reduced FMN [cytosol] + O2 [cytosol] + sulfoacetate [cytosol] + Enzyme_GPR_924. FMNH2-dependent monooxygenase (sulfoacetate)_k1, encoded by b0935.
- Enzyme_GPR_924_complex => FMN [cytosol] + Glyoxylate [cytosol] + H+ [cytosol] + H2O [cytosol] + Sulfite [cytosol] + Enzyme_GPR_924. FMNH2-dependent monooxygenase (sulfoacetate)_k2, encoded by b0935.
- Enzyme_GPR_620_complex => 2 coprogen unloaded (no Fe(III)) [cytosol] + 2 Fe2+ [cytosol] + FMN [cytosol] + 2 H+ [cytosol] + Enzyme_GPR_620. coprogen(Fe(III)) reductase_k2, encoded by Empty_grRule_346.
- coprogen unloaded (no Fe(III)) [cytosol] + H+ [periplasm] + Enzyme_GPR_623 => Enzyme_GPR_623_complex. coprogen unloaded secretion_k1, encoded by Empty_grRule_349.
- Enzyme_GPR_623_complex => coprogen unloaded (no Fe(III)) [cytosol] + H+ [periplasm] + Enzyme_GPR_623. coprogen unloaded secretion_k1, encoded by Empty_grRule_349.
- Enzyme_GPR_623_complex => H+ [cytosol] + coprogen unloaded (no Fe(III)) [periplasm] + Enzyme_GPR_623. coprogen unloaded secretion_k2, encoded by Empty_grRule_349.
- coprogen unloaded (no Fe(III)) [periplasm] + H+ [periplasm] + Enzyme_GPR_622 => Enzyme_GPR_622_complex. coprogen unloaded secretion (extracellular)_k1, encoded by Empty_grRule_348.
- Enzyme_GPR_622_complex => coprogen unloaded (no Fe(III)) [periplasm] + H+ [periplasm] + Enzyme_GPR_622. coprogen unloaded secretion (extracellular)_k1, encoded by Empty_grRule_348.
- Enzyme_GPR_622_complex => H+ [cytosol] + coprogen unloaded (no Fe(III)) [extracellular space] + Enzyme_GPR_622. coprogen unloaded secretion (extracellular)_k2, encoded by Empty_grRule_348.
- Enzyme_GPR_619_complex => 2 coprogen unloaded (no Fe(III)) [cytosol] + Flavin adenine dinucleotide oxidized [cytosol] + 2 Fe2+ [cytosol] + 2 H+ [cytosol] + Enzyme_GPR_619. coprogen(Fe(III)) reductase_k2, encoded by Empty_grRule_345.
- Enzyme_GPR_621_complex => 2 coprogen unloaded (no Fe(III)) [cytosol] + 2 Fe2+ [cytosol] + 2 H+ [cytosol] + Riboflavin [cytosol] + Enzyme_GPR_621. coprogen(Fe(III)) reductase_k2, encoded by Empty_grRule_347.
- Enzyme_GPR_600_complex => 2 aerobactin minus Fe3 [cytosol] + 2 Fe2+ [cytosol] + 2 H+ [cytosol] + Riboflavin [cytosol] + Enzyme_GPR_600. aerobactin reductase_k2, encoded by Empty_grRule_328.
- aerobactin minus Fe3 [cytosol] + H+ [periplasm] + Enzyme_GPR_604 => Enzyme_GPR_604_complex. aerobactin secretion (to periplasm)_k1, encoded by Empty_grRule_331.
- Enzyme_GPR_604_complex => aerobactin minus Fe3 [cytosol] + H+ [periplasm] + Enzyme_GPR_604. aerobactin secretion (to periplasm)_k1, encoded by Empty_grRule_331.
- Enzyme_GPR_604_complex => H+ [cytosol] + aerobactin minus Fe3 [periplasm] + Enzyme_GPR_604. aerobactin secretion (to periplasm)_k2, encoded by Empty_grRule_331.
- Enzyme_GPR_599_complex => 2 aerobactin minus Fe3 [cytosol] + 2 Fe2+ [cytosol] + FMN [cytosol] + 2 H+ [cytosol] + Enzyme_GPR_599. aerobactin reductase_k2, encoded by Empty_grRule_327.
- Enzyme_GPR_598_complex => 2 aerobactin minus Fe3 [cytosol] + Flavin adenine dinucleotide oxidized [cytosol] + 2 Fe2+ [cytosol] + 2 H+ [cytosol] + Enzyme_GPR_598. aerobactin reductase_k2, encoded by Empty_grRule_326.
- Calcium [cytosol] + H+ [periplasm] + Enzyme_GPR_960 => Enzyme_GPR_960_complex. calcium (Ca+2) transport out via proton antiport (periplasm)_k1, encoded by b1216.
- Enzyme_GPR_960_complex => Calcium [cytosol] + H+ [periplasm] + Enzyme_GPR_960. calcium (Ca+2) transport out via proton antiport (periplasm)_k1, encoded by b1216.
- Calcium [cytosol] + Sodium [periplasm] + Enzyme_GPR_1184 => Enzyme_GPR_1184_complex. calcium / sodium antiporter (1:1)_k1, encoded by b3196.
- Enzyme_GPR_1184_complex => Calcium [cytosol] + Sodium [periplasm] + Enzyme_GPR_1184. calcium / sodium antiporter (1:1)_k1, encoded by b3196.
- Sodium [cytosol] + Calcium [periplasm] + Enzyme_GPR_1184 => Enzyme_GPR_1184_complex. calcium / sodium antiporter (1:1)_k2, encoded by b3196.
- Enzyme_GPR_1184_complex => Sodium [cytosol] + Calcium [periplasm] + Enzyme_GPR_1184. calcium / sodium antiporter (1:1)_k2, encoded by b3196.
- Enzyme_GPR_960_complex => H+ [cytosol] + Calcium [periplasm] + Enzyme_GPR_960. calcium (Ca+2) transport out via proton antiport (periplasm)_k2, encoded by b1216.
- H+ [cytosol] + 2 Chloride [periplasm] + Enzyme_GPR_73 => Enzyme_GPR_73_complex. chloride transport out via proton antiport (2:1) (periplasm)_k1, encoded by b0155 or b1592.
- Enzyme_GPR_73_complex => H+ [cytosol] + 2 Chloride [periplasm] + Enzyme_GPR_73. chloride transport out via proton antiport (2:1) (periplasm)_k1, encoded by b0155 or b1592.
- Enzyme_GPR_73_complex => 2 Chloride [cytosol] + H+ [periplasm] + Enzyme_GPR_73. chloride transport out via proton antiport (2:1) (periplasm)_k2, encoded by b0155 or b1592.
- Hydrogen cyanide [periplasm] + Thiosulfate [periplasm] + Enzyme_GPR_975 => Enzyme_GPR_975_complex. Cyanide sulfurtransferase (periplasmic)_k1 (EC 2.8.1.1), encoded by b1308.
- Enzyme_GPR_975_complex => Hydrogen cyanide [periplasm] + Thiosulfate [periplasm] + Enzyme_GPR_975. Cyanide sulfurtransferase (periplasmic)_k1 (EC 2.8.1.1), encoded by b1308.
- Enzyme_GPR_975_complex => H+ [periplasm] + Sulfite [periplasm] + Thiocyanate [periplasm] + Enzyme_GPR_975. Cyanide sulfurtransferase (periplasmic)_k2 (EC 2.8.1.1), encoded by b1308.
- ATP [cytosol] + H2O [cytosol] + Fe(III)dicitrate [periplasm] + Enzyme_GPR_335 => Enzyme_GPR_335_complex. iron transport from ferric-dicitrate via ABC system (periplasm)_k1, encoded by b4290 and b4289 and b4288 and b4287.
- Enzyme_GPR_335_complex => ATP [cytosol] + H2O [cytosol] + Fe(III)dicitrate [periplasm] + Enzyme_GPR_335. iron transport from ferric-dicitrate via ABC system (periplasm)_k1, encoded by b4290 and b4289 and b4288 and b4287.
- Enzyme_GPR_335_complex => ADP [cytosol] + 2 Citrate [cytosol] + Fe3+ [cytosol] + H+ [cytosol] + Phosphate [cytosol] + Enzyme_GPR_335. iron transport from ferric-dicitrate via ABC system (periplasm)_k2, encoded by b4290 and b4289 and b4288 and b4287.
- ferric 2,3-dihydroxybenzoylserine [cytosol] + Enzyme_GPR_633 => Enzyme_GPR_633_complex. release of Fe(III) from ferric 2,3-dihydroxybenzoylserine_k1, encoded by Empty_grRule_358.
- Enzyme_GPR_633_complex => ferric 2,3-dihydroxybenzoylserine [cytosol] + Enzyme_GPR_633. release of Fe(III) from ferric 2,3-dihydroxybenzoylserine_k1, encoded by Empty_grRule_358.
- Enzyme_GPR_633_complex => 2,3-dihydroxybenzoylserine [cytosol] + Fe3+ [cytosol] + Enzyme_GPR_633. release of Fe(III) from ferric 2,3-dihydroxybenzoylserine_k2, encoded by Empty_grRule_358.
- ATP [cytosol] + H2O [cytosol] + ferric 2,3-dihydroxybenzoylserine [periplasm] + Enzyme_GPR_97 => Enzyme_GPR_97_complex. ferric 2,3-dihydroxybenzoylserine transport via ABC system (periplasm)_k1, encoded by b0592 and b0588 and b0590 and b0589.
- Enzyme_GPR_97_complex => ATP [cytosol] + H2O [cytosol] + ferric 2,3-dihydroxybenzoylserine [periplasm] + Enzyme_GPR_97. ferric 2,3-dihydroxybenzoylserine transport via ABC system (periplasm)_k1, encoded by b0592 and b0588 and b0590 and b0589.
- ATP [cytosol] + H2O [cytosol] + Fe-enterobactin [periplasm] + Enzyme_GPR_97 => Enzyme_GPR_97_complex. Fe-enterobactin transport via ABC system (periplasm)_k1 (EC 3.6.3.34), encoded by b0592 and b0588 and b0590 and b0589.
- Enzyme_GPR_97_complex => ADP [cytosol] + ferric 2,3-dihydroxybenzoylserine [cytosol] + H+ [cytosol] + Phosphate [cytosol] + Enzyme_GPR_97. ferric 2,3-dihydroxybenzoylserine transport via ABC system (periplasm)_k2, encoded by b0592 and b0588 and b0590 and b0589.
- Enzyme_GPR_97_complex => ATP [cytosol] + H2O [cytosol] + Fe-enterobactin [periplasm] + Enzyme_GPR_97. Fe-enterobactin transport via ABC system (periplasm)_k1 (EC 3.6.3.34), encoded by b0592 and b0588 and b0590 and b0589.
- Enzyme_GPR_97_complex => ADP [cytosol] + Fe-enterobactin [cytosol] + H+ [cytosol] + Phosphate [cytosol] + Enzyme_GPR_97. Fe-enterobactin transport via ABC system (periplasm)_k2 (EC 3.6.3.34), encoded by b0592 and b0588 and b0590 and b0589.
- ATP [cytosol] + H2O [cytosol] + Fe(III)hydroxamate [periplasm] + Enzyme_GPR_72 => Enzyme_GPR_72_complex. ferric-dicitrate transport via ABC system (periplasm)_k1, encoded by b0153 and b0151 and b0152.
- Enzyme_GPR_72_complex => ATP [cytosol] + H2O [cytosol] + Fe(III)hydroxamate [periplasm] + Enzyme_GPR_72. ferric-dicitrate transport via ABC system (periplasm)_k1, encoded by b0153 and b0151 and b0152.
- ATP [cytosol] + H2O [cytosol] + Ferrichrome [periplasm] + Enzyme_GPR_72 => Enzyme_GPR_72_complex. ferrichrome transport via ABC system (periplasm)_k1 (EC 3.6.3.34), encoded by b0153 and b0151 and b0152.
- Enzyme_GPR_72_complex => ADP [cytosol] + Fe(III)hydroxamate [cytosol] + H+ [cytosol] + Phosphate [cytosol] + Enzyme_GPR_72. ferric-dicitrate transport via ABC system (periplasm)_k2, encoded by b0153 and b0151 and b0152.
- ATP [cytosol] + H2O [cytosol] + ferroxamine [periplasm] + Enzyme_GPR_72 => Enzyme_GPR_72_complex. ferroxamine transport via ABC system (periplasm)_k1, encoded by b0153 and b0151 and b0152.
- Enzyme_GPR_72_complex => ATP [cytosol] + H2O [cytosol] + Ferrichrome [periplasm] + Enzyme_GPR_72. ferrichrome transport via ABC system (periplasm)_k1 (EC 3.6.3.34), encoded by b0153 and b0151 and b0152.
- Enzyme_GPR_72_complex => ADP [cytosol] + Ferrichrome [cytosol] + H+ [cytosol] + Phosphate [cytosol] + Enzyme_GPR_72. ferrichrome transport via ABC system (periplasm)_k2 (EC 3.6.3.34), encoded by b0153 and b0151 and b0152.
- Enzyme_GPR_72_complex => ATP [cytosol] + H2O [cytosol] + ferroxamine [periplasm] + Enzyme_GPR_72. ferroxamine transport via ABC system (periplasm)_k1, encoded by b0153 and b0151 and b0152.
- Enzyme_GPR_72_complex => ADP [cytosol] + ferroxamine [cytosol] + H+ [cytosol] + Phosphate [cytosol] + Enzyme_GPR_72. ferroxamine transport via ABC system (periplasm)_k2, encoded by b0153 and b0151 and b0152.
- Enterochelin [periplasm] + H+ [periplasm] + Enzyme_GPR_1161 => Enzyme_GPR_1161_complex. enterochelin transport (secretion periplasm)_k1, encoded by b3035.
- Enzyme_GPR_1161_complex => Enterochelin [periplasm] + H+ [periplasm] + Enzyme_GPR_1161. enterochelin transport (secretion periplasm)_k1, encoded by b3035.
- Enzyme_GPR_1161_complex => H+ [cytosol] + Enterochelin [extracellular space] + Enzyme_GPR_1161. enterochelin transport (secretion periplasm)_k2, encoded by b3035.
- Hydrogen sulfide [cytosol] + 2 O2 [cytosol] + Enzyme_GPR_660 => Enzyme_GPR_660_complex. Hydrogen sulfide oxidation_k1, encoded by Empty_grRule_382.
- Enzyme_GPR_660_complex => Hydrogen sulfide [cytosol] + 2 O2 [cytosol] + Enzyme_GPR_660. Hydrogen sulfide oxidation_k1, encoded by Empty_grRule_382.
- Enzyme_GPR_660_complex => 2 H+ [cytosol] + Sulfate [cytosol] + Enzyme_GPR_660. Hydrogen sulfide oxidation_k2, encoded by Empty_grRule_382.
- ATP [cytosol] + H2O [cytosol] + potassium [periplasm] + Enzyme_GPR_11 => Enzyme_GPR_11_complex. Potassium ABC transporter (periplasm)_k1 (EC 3.6.3.10, 3.6.3.12), encoded by (b0698 and b0697 and b0696) or (b0698 and b0697 and b0696 and b4513).
- Enzyme_GPR_11_complex => ATP [cytosol] + H2O [cytosol] + potassium [periplasm] + Enzyme_GPR_11. Potassium ABC transporter (periplasm)_k1 (EC 3.6.3.10, 3.6.3.12), encoded by (b0698 and b0697 and b0696) or (b0698 and b0697 and b0696 and b4513).
- H+ [periplasm] + potassium [periplasm] + Enzyme_GPR_26 => Enzyme_GPR_26_complex. potassium transport in via proton symport (periplasm)_k1, encoded by (b1291 and b3290 and b3849) or b1250 or (b1291 and b3290 and b1363) or b3747.
- Enzyme_GPR_26_complex => H+ [periplasm] + potassium [periplasm] + Enzyme_GPR_26. potassium transport in via proton symport (periplasm)_k1, encoded by (b1291 and b3290 and b3849) or b1250 or (b1291 and b3290 and b1363) or b3747.
- Enzyme_GPR_26_complex => H+ [cytosol] + potassium [cytosol] + Enzyme_GPR_26. potassium transport in via proton symport (periplasm)_k2, encoded by (b1291 and b3290 and b3849) or b1250 or (b1291 and b3290 and b1363) or b3747.
- potassium [cytosol] + H+ [periplasm] + Enzyme_GPR_139 => Enzyme_GPR_139_complex. potassium transport out via proton antiport (periplasm)_k1, encoded by b1216 or b0842 or b3350 or b0047.
- Enzyme_GPR_139_complex => potassium [cytosol] + H+ [periplasm] + Enzyme_GPR_139. potassium transport out via proton antiport (periplasm)_k1, encoded by b1216 or b0842 or b3350 or b0047.
- Enzyme_GPR_139_complex => H+ [cytosol] + potassium [periplasm] + Enzyme_GPR_139. potassium transport out via proton antiport (periplasm)_k2, encoded by b1216 or b0842 or b3350 or b0047.
- Enzyme_GPR_11_complex => ADP [cytosol] + H+ [cytosol] + potassium [cytosol] + Phosphate [cytosol] + Enzyme_GPR_11. Potassium ABC transporter (periplasm)_k2 (EC 3.6.3.10, 3.6.3.12), encoded by (b0698 and b0697 and b0696) or (b0698 and b0697 and b0696 and b4513).
- ATP [cytosol] + H2O [cytosol] + Molybdate [periplasm] + Enzyme_GPR_12 => Enzyme_GPR_12_complex. molybdate transport via ABC system (periplasm)_k1 (EC 3.6.3.29), encoded by (b0763 and b0764 and b0765) or (b2422 and b2424 and b2423 and b3917) or (b2422 and b2425 and b2424 and b2423).
- Enzyme_GPR_12_complex => ATP [cytosol] + H2O [cytosol] + Molybdate [periplasm] + Enzyme_GPR_12. molybdate transport via ABC system (periplasm)_k1 (EC 3.6.3.29), encoded by (b0763 and b0764 and b0765) or (b2422 and b2424 and b2423 and b3917) or (b2422 and b2425 and b2424 and b2423).
- Enzyme_GPR_12_complex => ADP [cytosol] + H+ [cytosol] + Molybdate [cytosol] + Phosphate [cytosol] + Enzyme_GPR_12. molybdate transport via ABC system (periplasm)_k2 (EC 3.6.3.29), encoded by (b0763 and b0764 and b0765) or (b2422 and b2424 and b2423 and b3917) or (b2422 and b2425 and b2424 and b2423).
- 2 Sodium [cytosol] + 3 H+ [periplasm] + Enzyme_GPR_951 => Enzyme_GPR_951_complex. sodium proton antiporter (H:NA is 1.5) (periplasm)_k1, encoded by b1186.
- Enzyme_GPR_951_complex => 2 Sodium [cytosol] + 3 H+ [periplasm] + Enzyme_GPR_951. sodium proton antiporter (H:NA is 1.5) (periplasm)_k1, encoded by b1186.
- Enzyme_GPR_951_complex => 3 H+ [cytosol] + 2 Sodium [periplasm] + Enzyme_GPR_951. sodium proton antiporter (H:NA is 1.5) (periplasm)_k2, encoded by b1186.
- Sodium [cytosol] + 2 H+ [periplasm] + Enzyme_GPR_777 => Enzyme_GPR_777_complex. sodium proton antiporter (H:NA is 2) (periplasm)_k1, encoded by b0019.
- Enzyme_GPR_777_complex => Sodium [cytosol] + 2 H+ [periplasm] + Enzyme_GPR_777. sodium proton antiporter (H:NA is 2) (periplasm)_k1, encoded by b0019.
- Enzyme_GPR_777_complex => 2 H+ [cytosol] + Sodium [periplasm] + Enzyme_GPR_777. sodium proton antiporter (H:NA is 2) (periplasm)_k2, encoded by b0019.
- Sodium [cytosol] + H+ [periplasm] + Enzyme_GPR_114 => Enzyme_GPR_114_complex. sodium transport out via proton antiport (cytoplasm to periplasm)_k1, encoded by b0842 or b1216.
- Enzyme_GPR_114_complex => Sodium [cytosol] + H+ [periplasm] + Enzyme_GPR_114. sodium transport out via proton antiport (cytoplasm to periplasm)_k1, encoded by b0842 or b1216.
- Enzyme_GPR_114_complex => H+ [cytosol] + Sodium [periplasm] + Enzyme_GPR_114. sodium transport out via proton antiport (cytoplasm to periplasm)_k2, encoded by b0842 or b1216.
- Ammonium [periplasm] + Enzyme_GPR_91 => Enzyme_GPR_91_complex. ammonia reversible transport (periplasm)_k1, encoded by b0451 (can also be spontaneous).
- Enzyme_GPR_91_complex => Ammonium [periplasm] + Enzyme_GPR_91. ammonia reversible transport (periplasm)_k1, encoded by b0451 (can also be spontaneous).
- Ammonium [cytosol] + Enzyme_GPR_91 => Enzyme_GPR_91_complex. ammonia reversible transport (periplasm)_k2, encoded by b0451 (can also be spontaneous).
- Enzyme_GPR_91_complex => Ammonium [cytosol] + Enzyme_GPR_91. ammonia reversible transport (periplasm)_k2, encoded by b0451 (can also be spontaneous).
- H+ [periplasm] + Nitrite [periplasm] + Enzyme_GPR_274 => Enzyme_GPR_274_complex. nitrite transport in via proton symport, reversible (periplasm)_k1, encoded by b3367 or b1223.
- Enzyme_GPR_274_complex => H+ [periplasm] + Nitrite [periplasm] + Enzyme_GPR_274. nitrite transport in via proton symport, reversible (periplasm)_k1, encoded by b3367 or b1223.
- H+ [cytosol] + Nitrite [cytosol] + Enzyme_GPR_274 => Enzyme_GPR_274_complex. nitrite transport in via proton symport, reversible (periplasm)_k2, encoded by b3367 or b1223.
- Enzyme_GPR_274_complex => H+ [cytosol] + Nitrite [cytosol] + Enzyme_GPR_274. nitrite transport in via proton symport, reversible (periplasm)_k2, encoded by b3367 or b1223.
- Nitrite [cytosol] + Nitrate [periplasm] + Enzyme_GPR_140 => Enzyme_GPR_140_complex. nitrate transport in via nitrite antiport (periplasm)_k1, encoded by b1223 or b1469.
- Enzyme_GPR_140_complex => Nitrite [cytosol] + Nitrate [periplasm] + Enzyme_GPR_140. nitrate transport in via nitrite antiport (periplasm)_k1, encoded by b1223 or b1469.
- Enzyme_GPR_140_complex => Nitrate [cytosol] + Nitrite [periplasm] + Enzyme_GPR_140. nitrate transport in via nitrite antiport (periplasm)_k2, encoded by b1223 or b1469.
- H+ [periplasm] + Phosphate [periplasm] + Enzyme_GPR_260 => Enzyme_GPR_260_complex. phosphate reversible transport via symport (periplasm)_k1, encoded by b2987 or b3493.
- Enzyme_GPR_260_complex => H+ [periplasm] + Phosphate [periplasm] + Enzyme_GPR_260. phosphate reversible transport via symport (periplasm)_k1, encoded by b2987 or b3493.
- H+ [cytosol] + Phosphate [cytosol] + Enzyme_GPR_260 => Enzyme_GPR_260_complex. phosphate reversible transport via symport (periplasm)_k2, encoded by b2987 or b3493.
- Enzyme_GPR_260_complex => H+ [cytosol] + Phosphate [cytosol] + Enzyme_GPR_260. phosphate reversible transport via symport (periplasm)_k2, encoded by b2987 or b3493.
- ATP [cytosol] + H2O [cytosol] + Phosphate [periplasm] + Enzyme_GPR_295 => Enzyme_GPR_295_complex. phosphate transport via ABC system (uptake, periplasm)_k1 (EC 3.6.3.27), encoded by b3726 and b3725 and b3727 and b3728.
- Enzyme_GPR_295_complex => ATP [cytosol] + H2O [cytosol] + Phosphate [periplasm] + Enzyme_GPR_295. phosphate transport via ABC system (uptake, periplasm)_k1 (EC 3.6.3.27), encoded by b3726 and b3725 and b3727 and b3728.
- Enzyme_GPR_295_complex => ADP [cytosol] + H+ [cytosol] + 2 Phosphate [cytosol] + Enzyme_GPR_295. phosphate transport via ABC system (uptake, periplasm)_k2 (EC 3.6.3.27), encoded by b3726 and b3725 and b3727 and b3728.
- H+ [periplasm] + Sulfate [periplasm] + Enzyme_GPR_955 => Enzyme_GPR_955_complex. sulfate transport in via proton symport (periplasm to cytoplasm)_k1, encoded by b1206.
- Enzyme_GPR_955_complex => H+ [periplasm] + Sulfate [periplasm] + Enzyme_GPR_955. sulfate transport in via proton symport (periplasm to cytoplasm)_k1, encoded by b1206.
- ATP [cytosol] + H2O [cytosol] + Sulfate [periplasm] + Enzyme_GPR_38 => Enzyme_GPR_38_complex. sulfate transport via ABC system (periplasm)_k1 (EC 3.6.3.25), encoded by (b2422 and b2425 and b2424 and b2423) or (b0763 and b0764 and b0765) or (b2422 and b2424 and b2423 and b3917).
- Enzyme_GPR_38_complex => ATP [cytosol] + H2O [cytosol] + Sulfate [periplasm] + Enzyme_GPR_38. sulfate transport via ABC system (periplasm)_k1 (EC 3.6.3.25), encoded by (b2422 and b2425 and b2424 and b2423) or (b0763 and b0764 and b0765) or (b2422 and b2424 and b2423 and b3917).
- Enzyme_GPR_38_complex => ADP [cytosol] + H+ [cytosol] + Phosphate [cytosol] + Sulfate [cytosol] + Enzyme_GPR_38. sulfate transport via ABC system (periplasm)_k2 (EC 3.6.3.25), encoded by (b2422 and b2425 and b2424 and b2423) or (b0763 and b0764 and b0765) or (b2422 and b2424 and b2423 and b3917).
- Enzyme_GPR_955_complex => H+ [cytosol] + Sulfate [cytosol] + Enzyme_GPR_955. sulfate transport in via proton symport (periplasm to cytoplasm)_k2, encoded by b1206.